Pathway: One carbon pool by folate - Bifidobacterium longum subsp. longum F8
KEGG pathway blg00670
Organism: Bifidobacterium longum subsp. longum F8 (Prokaryotes > Bacteria > Actinomycetota > Bifidobacterium)
Derived from the reference map by orthology, which does not show that the pathway is active here.
Class: Metabolism > Metabolism of cofactors and vitamins

C1-unit interconversion, prokaryotes (module M00140, complete in this genome):
1. Tetrahydrofolate <=> 5,10-Methylenetetrahydrofolate. 5,10-Methylenetetrahydrofolate + Glycine + H2O <=> Tetrahydrofolate + L-Serine (R00945, EC 2.1.2.1). Catalysed by glycine hydroxymethyltransferase: BIL_12610.
2. 5,10-Methylenetetrahydrofolate <=> 5,10-Methenyltetrahydrofolate. 5,10-Methylenetetrahydrofolate + NADP+ <=> 5,10-Methenyltetrahydrofolate + NADPH (R01220, EC 1.5.1.5). Catalysed by methylenetetrahydrofolate dehydrogenase (NADP+) / methenyltetrahydrofolate cyclohydrolase: BIL_12220.
3. 5,10-Methenyltetrahydrofolate <=> 10-Formyltetrahydrofolate. 5,10-Methenyltetrahydrofolate + H2O <=> 10-Formyltetrahydrofolate + H+ (R01655, EC 3.5.4.9). Catalysed by methylenetetrahydrofolate dehydrogenase (NADP+) / methenyltetrahydrofolate cyclohydrolase: BIL_12220.
4. 10-Formyltetrahydrofolate <=> Tetrahydrofolate. Tetrahydrofolate + Formate + ATP <=> ADP + Orthophosphate + 10-Formyltetrahydrofolate (R00943, EC 6.3.4.3). Catalysed by formate--tetrahydrofolate ligase: BIL_17870.

Methionine degradation (module M00035, partly present):
1. L-Methionine => S-Adenosyl-L-methionine. Orthophosphate + Diphosphate + S-Adenosyl-L-methionine <=> ATP + L-Methionine + H2O (R00177, EC 2.5.1.6). Catalysed by S-adenosylmethionine synthetase: BIL_01920.
2. S-Adenosyl-L-methionine => S-Adenosyl-L-homocysteine. Reaction R04858. No gene is listed for this step.
3. S-Adenosyl-L-homocysteine => L-Homocysteine. S-Adenosyl-L-homocysteine + H2O <=> Adenosine + L-Homocysteine (R00192, EC 3.13.2.1). Catalysed by adenosylhomocysteinase: BIL_13470.
4. L-Serine + L-Homocysteine => L-Cystathionine. L-Serine + L-Homocysteine <=> L-Cystathionine + H2O (R01290, EC 4.2.1.22). Catalysed by cystathionine beta-synthase: BIL_13890.

Further reactions:
- 5,10-Methylenetetrahydrofolate <=> Dihydrofolate. dUMP + 5,10-Methylenetetrahydrofolate <=> Dihydrofolate + dTMP (R02101, EC 2.1.1.45). Catalysed by thymidylate synthase: BIL_03520.
- Dihydrofolate <=> Tetrahydrofolate. Tetrahydrofolate + NAD+ <=> Dihydrofolate + NADH + H+ (R00936, EC 1.5.1.3). Catalysed by dihydrofolate reductase: BIL_03510.
- Dihydrofolate <=> Tetrahydrofolate. Tetrahydrofolate + NADP+ <=> Dihydrofolate + NADPH + H+ (R00939, EC 1.5.1.3). Catalysed by dihydrofolate reductase: BIL_03510.
- 5,10-Methylenetetrahydrofolate => 5-Methyltetrahydrofolate. 5-Methyltetrahydrofolate + NAD+ <=> 5,10-Methylenetetrahydrofolate + NADH + H+ (R07168, EC 1.5.1.54). Catalysed by methylenetetrahydrofolate reductase (NADH): BIL_10210.
- Folinic acid => 5,10-Methenyltetrahydrofolate. ATP + Folinic acid + H+ <=> ADP + Orthophosphate + 5,10-Methenyltetrahydrofolate (R02301, EC 6.3.3.2). Catalysed by 5-formyltetrahydrofolate cyclo-ligase: BIL_04600.
- Folate => Tetrahydrofolate. Tetrahydrofolate + 2 NAD+ <=> Folate + 2 NADH + 2 H+ (R00937, EC 1.5.1.3). Catalysed by dihydrofolate reductase: BIL_03510.
- Folate => Tetrahydrofolate. Tetrahydrofolate + 2 NADP+ <=> Folate + 2 NADPH + 2 H+ (R00940, EC 1.5.1.3). Catalysed by dihydrofolate reductase: BIL_03510.
- Folate <=> Dihydrofolate. Dihydrofolate + NAD+ <=> Folate + NADH + H+ (R02235, EC 1.5.1.3). Catalysed by dihydrofolate reductase: BIL_03510.
- Folate <=> Dihydrofolate. Dihydrofolate + NADP+ <=> Folate + NADPH + H+ (R02236, EC 1.5.1.3). Catalysed by dihydrofolate reductase: BIL_03510.

Other genes on the map:
- BIL_13020: dihydrolipoamide dehydrogenase [K00382; EC 1.8.1.4]
- BIL_14590: glycine cleavage system H protein [K02437]

Modules complete in this genome:
- C1-unit interconversion, prokaryotes (M00140)
